A KEGG organism pathway
Organism: Klebsiella pneumoniae 30660/NJST258_1 (Prokaryotes > Bacteria > Enterobacteria > Klebsiella) (part 3 of 3)
Projected from a reference pathway through KEGG orthologs, so not all of it need apply to this organism.

Further reactions
sn-Glycerol 3-phosphate <=> Glycerone phosphate. sn-Glycerol 3-phosphate + NAD+ <=> Glycerone phosphate + NADH + H+ (R00842, EC 1.1.1.94). Catalysed by glycerol-3-phosphate dehydrogenase (NAD(P)+): KPNJ1_00166.
sn-Glycerol 3-phosphate <=> Glycerone phosphate. sn-Glycerol 3-phosphate + NADP+ <=> Glycerone phosphate + NADPH + H+ (R00844, EC 1.1.1.94). Catalysed by glycerol-3-phosphate dehydrogenase (NAD(P)+): KPNJ1_00166.
sn-Glycerol 3-phosphate <=> Glycerone phosphate. sn-Glycerol 3-phosphate + FAD <=> Glycerone phosphate + FADH2 (R00848, EC 1.1.5.3). Catalysed by glycerol-3-phosphate dehydrogenase: KPNJ1_00339, KPNJ1_01701; glycerol-3-phosphate dehydrogenase subunit B: KPNJ1_01700; glycerol-3-phosphate dehydrogenase subunit C: KPNJ1_01699.
sn-Glycerol 3-phosphate <=> 1-Acyl-sn-glycerol 3-phosphate. sn-Glycerol 3-phosphate + Acyl-CoA <=> 1-Acyl-sn-glycerol 3-phosphate + CoA (R00851, EC 2.3.1.15). Catalysed by glycerol-3-phosphate O-acyltransferase: KPNJ1_05163.
sn-Glycerol 3-phosphate <=> 1-Acyl-sn-glycerol 3-phosphate. Acyl phosphate + sn-Glycerol 3-phosphate <=> 1-Acyl-sn-glycerol 3-phosphate + Orthophosphate (R12241, EC 2.3.1.275). Catalysed by acyl phosphate:glycerol-3-phosphate acyltransferase: KPNJ1_00703.
D-Ribulose 5-phosphate <=> D-Xylulose 5-phosphate (R01529, EC 5.1.3.1). Catalysed by ribulose-phosphate 3-epimerase: KPNJ1_00379.
2-Polyprenyl-6-methoxyphenol <=> 2-Polyprenyl-6-methoxy-1,4-benzoquinone. 2-Polyprenyl-6-methoxyphenol + Oxygen <=> 2-Polyprenyl-6-methoxy-1,4-benzoquinone + H2O (R08773, EC 1.14.13.-). Catalysed by 2-octaprenyl-6-methoxyphenol hydroxylase: KPNJ1_00893.
2-Polyprenyl-6-methoxy-1,4-benzoquinone <=> 2-Polyprenyl-3-methyl-6-methoxy-1,4-benzoquinone. 2-Polyprenyl-6-methoxy-1,4-benzoquinone + S-Adenosyl-L-methionine <=> 2-Polyprenyl-3-methyl-6-methoxy-1,4-benzoquinone + S-Adenosyl-L-homocysteine (R08774). Catalysed by demethylmenaquinone methyltransferase / 2-methoxy-6-polyprenyl-1,4-benzoquinol methylase: KPNJ1_05266.
2-Polyprenyl-3-methyl-6-methoxy-1,4-benzoquinone <=> 2-Polyprenyl-3-methyl-5-hydroxy-6-methoxy-1,4-benzoquinone. 2-Polyprenyl-3-methyl-6-methoxy-1,4-benzoquinone + Reduced acceptor + Oxygen <=> 2-Polyprenyl-3-methyl-5-hydroxy-6-methoxy-1,4-benzoquinone + Acceptor + H2O (R08775, EC 1.14.13.-). Catalysed by 3-demethoxyubiquinol 3-hydroxylase: KPNJ1_03890.
D-Fructose 6-phosphate <=> D-Fructose 1,6-bisphosphate. ATP + D-Fructose 6-phosphate <=> ADP + D-Fructose 1,6-bisphosphate (R00756, EC 2.7.1.11). Catalysed by 6-phosphofructokinase 1: KPNJ1_05374, KPNJ1_05405; 6-phosphofructokinase 2: KPNJ1_02268.
D-Fructose 1,6-bisphosphate <=> Glycerone phosphate + D-Glyceraldehyde 3-phosphate (R01068, EC 4.1.2.13). Catalysed by fructose-bisphosphate aldolase, class II: KPNJ1_00881, KPNJ1_04349, KPNJ1_05402; fructose-bisphosphate aldolase, class I: KPNJ1_01810.
D-Glyceraldehyde 3-phosphate <=> Glycerone phosphate (R01015, EC 5.3.1.1). Catalysed by triosephosphate isomerase (TIM): KPNJ1_00109.
D-Glyceraldehyde 3-phosphate <=> 3-Phospho-D-glyceroyl phosphate. D-Glyceraldehyde 3-phosphate + Orthophosphate + NAD+ <=> 3-Phospho-D-glyceroyl phosphate + NADH + H+ (R01061, EC 1.2.1.12). Catalysed by glyceraldehyde 3-phosphate dehydrogenase (phosphorylating): KPNJ1_02772, KPNJ1_02991, KPNJ1_03323.
D-Glyceraldehyde 3-phosphate + D-Fructose 6-phosphate <=> D-Erythrose 4-phosphate + D-Xylulose 5-phosphate. D-Fructose 6-phosphate + D-Glyceraldehyde 3-phosphate <=> D-Erythrose 4-phosphate + D-Xylulose 5-phosphate (R01067, EC 2.2.1.1). Catalysed by transketolase: KPNJ1_00878, KPNJ1_01536, KPNJ1_03754, KPNJ1_03755, KPNJ1_03984, KPNJ1_03985.
D-Glyceraldehyde 3-phosphate + Sedoheptulose 7-phosphate <=> D-Xylulose 5-phosphate + D-Ribose 5-phosphate. Sedoheptulose 7-phosphate + D-Glyceraldehyde 3-phosphate <=> D-Ribose 5-phosphate + D-Xylulose 5-phosphate (R01641, EC 2.2.1.1). Catalysed by transketolase: KPNJ1_00878, KPNJ1_01536, KPNJ1_03754, KPNJ1_03755, KPNJ1_03984, KPNJ1_03985.
D-Ribose 5-phosphate <=> 5-Phospho-alpha-D-ribose 1-diphosphate. ATP + D-Ribose 5-phosphate <=> AMP + 5-Phospho-alpha-D-ribose 1-diphosphate (R01049, EC 2.7.6.1). Catalysed by ribose-phosphate pyrophosphokinase: KPNJ1_02206.
D-Ribose 5-phosphate <=> D-Ribulose 5-phosphate (R01056, EC 5.3.1.6). Catalysed by ribose 5-phosphate isomerase A: KPNJ1_00886.
D-Glyceraldehyde 3-phosphate + Sedoheptulose 7-phosphate <=> D-Erythrose 4-phosphate + D-Fructose 6-phosphate. Sedoheptulose 7-phosphate + D-Glyceraldehyde 3-phosphate <=> D-Erythrose 4-phosphate + D-Fructose 6-phosphate (R08575, EC 2.2.1.2). Catalysed by transaldolase: KPNJ1_01537, KPNJ1_04738.
D-Fructose 6-phosphate <=> D-Fructose 1,6-bisphosphate. D-Fructose 1,6-bisphosphate + H2O <=> D-Fructose 6-phosphate + Orthophosphate (R00762, EC 3.1.3.11). Catalysed by fructose-1,6-bisphosphatase II: KPNJ1_00113; fructose-1,6-bisphosphatase I: KPNJ1_05005.
L-2-Aminoadipate <=> 2-Oxoadipate. L-2-Aminoadipate + 2-Oxoglutarate <=> 2-Oxoadipate + L-Glutamate (R01939, EC 2.6.1.39). Catalysed by 2-aminoadipate transaminase: KPNJ1_00754.
2-Oxoadipate <=> Glutaryl-CoA. 2-Oxoadipate + CoA + NAD+ <=> Glutaryl-CoA + CO2 + NADH + H+ (R01933, EC 1.2.1.-). Catalysed by dihydrolipoyl dehydrogenase: KPNJ1_04452, KPNJ1_04611; 2-oxoglutarate dehydrogenase E2 component (dihydrolipoamide succinyltransferase): KPNJ1_03847.
Indole <=> L-Tryptophan. L-Serine + Indole <=> L-Tryptophan + H2O (R00674, EC 4.2.1.20). Catalysed by tryptophan synthase alpha chain: KPNJ1_03248; tryptophan synthase beta chain: KPNJ1_03247.
S-Adenosyl-L-methionine <=> S-Adenosylmethioninamine. S-Adenosyl-L-methionine + H+ <=> S-Adenosylmethioninamine + CO2 (R00178, EC 4.1.1.50). Catalysed by S-adenosylmethionine decarboxylase: KPNJ1_04603.
Shikimate <=> 3-Dehydroshikimate. Shikimate + PQQ <=> 3-Dehydroshikimate + PQQH2 (R02415, EC 1.1.5.8). Catalysed by quinate dehydrogenase (quinone): KPNJ1_02519.
L-Arginine <=> Agmatine. L-Arginine <=> Agmatine + CO2 (R00566, EC 4.1.1.19). Catalysed by arginine decarboxylase: KPNJ1_00857.
Agmatine <=> Putrescine. Agmatine + H2O <=> Putrescine + Urea (R01157, EC 3.5.3.11). Catalysed by agmatinase: KPNJ1_00859.
Prephenate <=> 3-(4-Hydroxyphenyl)pyruvate. Prephenate + NAD+ <=> 3-(4-Hydroxyphenyl)pyruvate + CO2 + NADH + H+ (R01728, EC 1.3.1.12). Catalysed by chorismate mutase / prephenate dehydrogenase: KPNJ1_01359.
Isocitrate <=> Oxalosuccinate. Isocitrate + NADP+ <=> Oxalosuccinate + NADPH + H+ (R01899, EC 1.1.1.42). Catalysed by isocitrate dehydrogenase: KPNJ1_03388.
Oxalosuccinate <=> 2-Oxoglutarate. Oxalosuccinate <=> 2-Oxoglutarate + CO2 (R00268, EC 1.1.1.42). Catalysed by isocitrate dehydrogenase: KPNJ1_03388.
(S)-Malate <=> Oxaloacetate. (S)-Malate + Quinone <=> Oxaloacetate + Hydroquinone (R00361, EC 1.1.5.4). Catalysed by malate dehydrogenase (quinone): KPNJ1_01724, KPNJ1_02924.
(S)-Malate <=> Fumarate. (S)-Malate <=> Fumarate + H2O (R01082, EC 4.2.1.2). Catalysed by fumarate hydratase D: KPNJ1_02330; fumarate hydratase, class I: KPNJ1_02935, KPNJ1_02973; fumarate hydratase, class II: KPNJ1_02972.
D-Glucose 1-phosphate <=> alpha-D-Glucose 6-phosphate (R00959, EC 5.4.2.2). Catalysed by phosphoglucomutase: KPNJ1_03873.
alpha-D-Glucose 6-phosphate <=> beta-D-Glucose 6-phosphate (R02739, EC 5.1.3.15, 5.3.1.9). Catalysed by glucose-6-phosphate 1-epimerase: KPNJ1_03324; glucose-6-phosphate isomerase: KPNJ1_05180.
beta-D-Glucose 6-phosphate <=> D-Glucono-1,5-lactone 6-phosphate. beta-D-Glucose 6-phosphate + NADP+ <=> D-Glucono-1,5-lactone 6-phosphate + NADPH + H+ (R02736, EC 1.1.1.363, 1.1.1.49). Catalysed by glucose-6-phosphate 1-dehydrogenase: KPNJ1_02055.
D-Glucono-1,5-lactone 6-phosphate <=> 6-Phospho-D-gluconate. D-Glucono-1,5-lactone 6-phosphate + H2O <=> 6-Phospho-D-gluconate (R02035, EC 3.1.1.31). Catalysed by 6-phosphogluconolactonase: KPNJ1_03811, KPNJ1_04983.
6-Phospho-D-gluconate <=> D-Ribulose 5-phosphate. 6-Phospho-D-gluconate + NADP+ <=> D-Ribulose 5-phosphate + CO2 + NADPH + H+ (R01528, EC 1.1.1.44). Catalysed by 6-phosphogluconate dehydrogenase: KPNJ1_01862.
6-Phospho-D-gluconate <=> D-Ribulose 5-phosphate. 6-Phospho-D-gluconate + NAD+ <=> D-Ribulose 5-phosphate + CO2 + NADH + H+ (R10221, EC 1.1.1.343). Catalysed by 6-phosphogluconate dehydrogenase: KPNJ1_01862.
beta-D-Glucose 6-phosphate <=> D-Glucono-1,5-lactone 6-phosphate. beta-D-Glucose 6-phosphate + NAD+ <=> D-Glucono-1,5-lactone 6-phosphate + NADH + H+ (R10907, EC 1.1.1.363). Catalysed by glucose-6-phosphate 1-dehydrogenase: KPNJ1_02055.
alpha-D-Glucose 6-phosphate <=> beta-D-Fructose 6-phosphate (R02740, EC 5.3.1.9). Catalysed by glucose-6-phosphate isomerase: KPNJ1_05180.
alpha-D-Glucose 6-phosphate <=> D-Fructose 6-phosphate (R13199, EC 5.3.1.9). Catalysed by glucose-6-phosphate isomerase: KPNJ1_05180.
D-Glucose 1-phosphate <=> D-Glucose 6-phosphate (R08639, EC 5.4.2.2). Catalysed by phosphoglucomutase: KPNJ1_03873.
D-Glucose 6-phosphate <=> D-Glucose. ATP + D-Glucose <=> ADP + D-Glucose 6-phosphate (R00299, EC 2.7.1.2). Catalysed by glucokinase: KPNJ1_01597.
D-Gluconic acid <=> 6-Phospho-D-gluconate. ATP + D-Gluconic acid <=> ADP + 6-Phospho-D-gluconate (R01737, EC 2.7.1.12). Catalysed by gluconokinase: KPNJ1_00328.
D-Glucose <=> D-Glucono-1,5-lactone. D-Glucose + Ubiquinone <=> D-Glucono-1,5-lactone + Ubiquinol (R06620, EC 1.1.5.2). Catalysed by quinoprotein glucose dehydrogenase: KPNJ1_04593.
D-Glucose 6-phosphate <=> D-Fructose 6-phosphate (R00771, EC 5.3.1.9). Catalysed by glucose-6-phosphate isomerase: KPNJ1_05180.
1D-myo-Inositol 3-phosphate <=> myo-Inositol. 1D-myo-Inositol 3-phosphate + H2O <=> myo-Inositol + Orthophosphate (R01187, EC 3.1.3.25). Catalysed by myo-inositol-1(or 4)-monophosphatase: KPNJ1_01417, KPNJ1_03951, KPNJ1_05132.
myo-Inositol <=> 2,4,6/3,5-Pentahydroxycyclohexanone. myo-Inositol + NAD+ <=> 2,4,6/3,5-Pentahydroxycyclohexanone + NADH + H+ (R01183, EC 1.1.1.18). Catalysed by myo-inositol 2-dehydrogenase / D-chiro-inositol 1-dehydrogenase: KPNJ1_04105, KPNJ1_04931.
Starch <=> D-Glucose 1-phosphate. Starch + Orthophosphate <=> Amylose + D-Glucose 1-phosphate (R02111, EC 2.4.1.1). Catalysed by glycogen phosphorylase: KPNJ1_00336, KPNJ1_00346; 4-alpha-glucanotransferase: KPNJ1_00347; pullulanase: KPNJ1_04561.
Starch <=> Maltose + Dextrin. Starch <=> Dextrin + Maltose (R02112, EC 3.2.1.1). Catalysed by alpha-amylase: KPNJ1_00186, KPNJ1_01997; maltose alpha-D-glucosyltransferase / alpha-amylase: KPNJ1_02644.
Maltodextrin <=> Maltose. Maltodextrin + H2O <=> Maltose (R11262, EC 3.2.1.1). Catalysed by alpha-amylase: KPNJ1_00186, KPNJ1_01997; maltose alpha-D-glucosyltransferase / alpha-amylase: KPNJ1_02644.
alpha,alpha-Trehalose <=> D-Glucose. alpha,alpha-Trehalose + H2O <=> 2 D-Glucose (R00010, EC 3.2.1.28). Catalysed by alpha,alpha-trehalase: KPNJ1_00257, KPNJ1_02125.
L-Homoserine <=> O-Succinyl-L-homoserine. Succinyl-CoA + L-Homoserine <=> CoA + O-Succinyl-L-homoserine (R01777, EC 2.3.1.46). Catalysed by homoserine O-succinyltransferase/O-acetyltransferase: KPNJ1_05201.
O-Succinyl-L-homoserine <=> Succinate + L-Cystathionine. O-Succinyl-L-homoserine + L-Cysteine <=> L-Cystathionine + Succinate (R03260, EC 2.5.1.48). Catalysed by cystathionine gamma-synthase: KPNJ1_05363.
Succinate <=> Succinyl-CoA. ATP + Succinate + CoA <=> ADP + Orthophosphate + Succinyl-CoA (R00405, EC 6.2.1.5). Catalysed by succinyl-CoA synthetase alpha subunit: KPNJ1_03845; succinyl-CoA synthetase beta subunit: KPNJ1_03846.
Succinate <=> Fumarate. Quinone + Succinate <=> Hydroquinone + Fumarate (R02164, EC 1.3.5.1). Catalysed by succinate dehydrogenase flavoprotein subunit: KPNJ1_03850; succinate dehydrogenase iron-sulfur subunit: KPNJ1_03849; succinate dehydrogenase cytochrome b subunit: KPNJ1_03852; succinate dehydrogenase membrane anchor subunit: KPNJ1_03851; succinate dehydrogenase flavoprotein subunit: KPNJ1_05076; succinate dehydrogenase iron-sulfur subunit: KPNJ1_05077; succinate dehydrogenase subunit C: KPNJ1_05078; succinate dehydrogenase subunit D: KPNJ1_05079.
L-Threonine <=> Glycine. L-Threonine <=> Glycine + Acetaldehyde (R00751, EC 4.1.2.48). Catalysed by threonine aldolase: KPNJ1_03621.
L-Threonine <=> 2-Oxobutanoate. L-Threonine <=> 2-Oxobutanoate + Ammonia (R00996, EC 4.3.1.19). Catalysed by threonine dehydratase: KPNJ1_02138, KPNJ1_05323.
Fe-coproporphyrin III <=> Coproporphyrin III. Fe-coproporphyrin III + 2 H+ <=> Coproporphyrin III + Fe2+ (R11329, EC 4.99.1.9). Catalysed by protoporphyrin/coproporphyrin ferrochelatase: KPNJ1_04231.
Aminofructose 6-phosphate <=> Iminoerythrose 4-phosphate. Aminofructose 6-phosphate + D-Ribose 5-phosphate <=> Iminoerythrose 4-phosphate + Sedoheptulose 7-phosphate (R06590, EC 2.2.1.1). Catalysed by transketolase: KPNJ1_00878, KPNJ1_01536, KPNJ1_03754, KPNJ1_03755, KPNJ1_03984, KPNJ1_03985.
Cadaverine <=> 5-Aminopentanal. Cadaverine + H2O + Oxygen <=> 5-Aminopentanal + Ammonia + Hydrogen peroxide (R06740, EC 1.4.3.21). Catalysed by primary-amine oxidase: KPNJ1_03031.
AMP <=> ADP. ATP + AMP <=> 2 ADP (R00127, EC 2.7.4.3). Catalysed by adenylate kinase: KPNJ1_04232.
IMP <=> 1-(5'-Phosphoribosyl)-5-formamido-4-imidazolecarboxamide. IMP + H2O <=> 1-(5'-Phosphoribosyl)-5-formamido-4-imidazolecarboxamide (R01127, EC 3.5.4.10). Catalysed by phosphoribosylaminoimidazolecarboxamide formyltransferase / IMP cyclohydrolase: KPNJ1_05208.
IMP <=> Xanthosine 5'-phosphate. IMP + NAD+ + H2O <=> Xanthosine 5'-phosphate + NADH + H+ (R01130, EC 1.1.1.205). Catalysed by IMP dehydrogenase: KPNJ1_01445.
Xanthosine 5'-phosphate <=> Xanthine. Xanthosine 5'-phosphate + Diphosphate <=> Xanthine + 5-Phospho-alpha-D-ribose 1-diphosphate (R02142, EC 2.4.2.22, 2.4.2.8). Catalysed by hypoxanthine phosphoribosyltransferase: KPNJ1_04591; xanthine phosphoribosyltransferase: KPNJ1_04471.
Xanthosine 5'-phosphate <=> Xanthosine. Xanthosine 5'-phosphate + H2O <=> Xanthosine + Orthophosphate (R02719, EC 3.1.3.5). Catalysed by 5'-nucleotidase: KPNJ1_03888; 5'/3'-nucleotidase: KPNJ1_01136; 5'-nucleotidase / UDP-sugar diphosphatase: KPNJ1_04226.
Xanthosine <=> Xanthine. Xanthosine + Orthophosphate <=> Xanthine + alpha-D-Ribose 1-phosphate (R02297, EC 2.4.2.1). Catalysed by purine-nucleoside phosphorylase: KPNJ1_04765; purine/pyrimidine-nucleoside phosphorylase: KPNJ1_04365.
L-Asparagine <=> L-Aspartate. ATP + L-Aspartate + Ammonia <=> AMP + Diphosphate + L-Asparagine (R00483, EC 6.3.1.1). Catalysed by aspartate--ammonia ligase: KPNJ1_05456.
L-Asparagine <=> L-Aspartate. L-Asparagine + H2O <=> L-Aspartate + Ammonia (R00485, EC 3.5.1.1). Catalysed by L-asparaginase: KPNJ1_03309, KPNJ1_03362; L-asparaginase / beta-aspartyl-peptidase: KPNJ1_03716.
Sulfate <=> Adenylyl sulfate. ATP + Sulfate <=> Diphosphate + Adenylyl sulfate (R00529, EC 2.7.7.4). Catalysed by sulfate adenylyltransferase subunit 1: KPNJ1_01129; sulfate adenylyltransferase subunit 2: KPNJ1_01128.
L-Asparagine <=> L-Aspartate. ATP + L-Aspartate + L-Glutamine + H2O <=> AMP + Diphosphate + L-Asparagine + L-Glutamate (R00578, EC 6.3.5.4). Catalysed by asparagine synthase (glutamine-hydrolysing): KPNJ1_03889.
N-Acetylornithine <=> L-Ornithine. N-Acetylornithine + H2O <=> Acetate + L-Ornithine (R00669, EC 3.5.1.16). Catalysed by acetylornithine deacetylase: KPNJ1_05350.
(S)-Lactate <=> Pyruvate. (S)-Lactate + NAD+ <=> Pyruvate + NADH + H+ (R00703, EC 1.1.1.27). Catalysed by L-lactate dehydrogenase: KPNJ1_02862.
Ethanol <=> Acetaldehyde. Ethanol + NADP+ <=> Acetaldehyde + NADPH + H+ (R00746, EC 1.1.1.2). Catalysed by alcohol/geraniol dehydrogenase (NADP+): KPNJ1_04923; alcohol dehydrogenase (NADP+): KPNJ1_00089.
Ethanol <=> Acetaldehyde. Ethanol + NAD+ <=> Acetaldehyde + NADH + H+ (R00754, EC 1.1.1.1). Catalysed by alcohol dehydrogenase: KPNJ1_05391; S-(hydroxymethyl)glutathione dehydrogenase / alcohol dehydrogenase: KPNJ1_02518; alcohol dehydrogenase: KPNJ1_01548; acetaldehyde dehydrogenase / alcohol dehydrogenase: KPNJ1_02248; alcohol dehydrogenase, propanol-preferring: KPNJ1_02625.
5-Phosphoribosylamine <=> 5-Phospho-alpha-D-ribose 1-diphosphate. 5-Phosphoribosylamine + Diphosphate + L-Glutamate <=> L-Glutamine + 5-Phospho-alpha-D-ribose 1-diphosphate + H2O (R01072, EC 2.4.2.14). Catalysed by amidophosphoribosyltransferase: KPNJ1_01637.
L-Leucine <=> 4-Methyl-2-oxopentanoate. L-Leucine + 2-Oxoglutarate <=> 4-Methyl-2-oxopentanoate + L-Glutamate (R01090, EC 2.6.1.42). Catalysed by branched-chain amino acid aminotransferase: KPNJ1_05325.
Phenyllactate <=> Phenylpyruvate. Phenyllactate + NAD+ <=> Phenylpyruvate + NADH + H+ (R01370, EC 1.1.1.237). Catalysed by hydroxycarboxylate dehydrogenase B: KPNJ1_02376.
Phenyllactate <=> Phenylpyruvate. Phenyllactate + NADP+ <=> Phenylpyruvate + NADPH + H+ (R01371, EC 1.1.1.237). Catalysed by hydroxycarboxylate dehydrogenase B: KPNJ1_02376.
alpha-D-Glucose <=> beta-D-Glucose (R01602, EC 5.1.3.3). Catalysed by aldose 1-epimerase: KPNJ1_03823.
beta-D-Glucose <=> beta-D-Glucose 6-phosphate. ATP + beta-D-Glucose <=> ADP + beta-D-Glucose 6-phosphate (R01600, EC 2.7.1.2). Catalysed by glucokinase: KPNJ1_01597.
Apo-[acyl-carrier protein] <=> Acyl-carrier protein. CoA + Apo-[acyl-carrier protein] <=> Adenosine 3',5'-bisphosphate + Acyl-carrier protein (R01625, EC 2.7.8.7). Catalysed by holo-[acyl-carrier protein] synthase: KPNJ1_01392; enterobactin synthetase component D / holo-[acyl-carrier protein] synthase: KPNJ1_03983.
alpha-D-Glucose <=> alpha-D-Glucose 6-phosphate. ATP + alpha-D-Glucose <=> ADP + alpha-D-Glucose 6-phosphate (R01786, EC 2.7.1.2). Catalysed by glucokinase: KPNJ1_01597.
(S)-3-Hydroxybutanoyl-CoA <=> Acetoacetyl-CoA. (S)-3-Hydroxybutanoyl-CoA + NAD+ <=> Acetoacetyl-CoA + NADH + H+ (R01975, EC 1.1.1.35). Catalysed by 3-hydroxyacyl-CoA dehydrogenase / enoyl-CoA hydratase / 3-hydroxybutyryl-CoA epimerase: KPNJ1_01615; 3-hydroxyacyl-CoA dehydrogenase / enoyl-CoA hydratase / 3-hydroxybutyryl-CoA epimerase / enoyl-CoA isomerase: KPNJ1_05254.
N-Acetylornithine <=> N-Acetyl-L-glutamate 5-semialdehyde. N-Acetylornithine + 2-Oxoglutarate <=> N-Acetyl-L-glutamate 5-semialdehyde + L-Glutamate (R02283, EC 2.6.1.11). Catalysed by acetylornithine/N-succinyldiaminopimelate aminotransferase: KPNJ1_00392.
Prunasin <=> Mandelonitrile. Prunasin + H2O <=> Mandelonitrile + D-Glucose (R02558, EC 3.2.1.21). Catalysed by beta-glucosidase: KPNJ1_01790.
(R,R)-Butane-2,3-diol <=> (R)-Acetoin. (R,R)-Butane-2,3-diol + NAD+ <=> (R)-Acetoin + NADH + H+ (R02946, EC 1.1.1.4). Catalysed by meso-butanediol dehydrogenase / (S,S)-butanediol dehydrogenase / diacetyl reductase: KPNJ1_02408, KPNJ1_03992.
Prunasin <=> Amygdalin. Prunasin + D-Glucose <=> Amygdalin + H2O (R02985, EC 3.2.1.21). Catalysed by beta-glucosidase: KPNJ1_01790.
(S)-3-Hydroxybutanoyl-CoA <=> Crotonoyl-CoA. (S)-3-Hydroxybutanoyl-CoA <=> Crotonoyl-CoA + H2O (R03026, EC 4.2.1.17). Catalysed by enoyl-CoA hydratase: KPNJ1_03023; 3-hydroxyacyl-CoA dehydrogenase / enoyl-CoA hydratase / 3-hydroxybutyryl-CoA epimerase: KPNJ1_01615; 3-hydroxyacyl-CoA dehydrogenase / enoyl-CoA hydratase / 3-hydroxybutyryl-CoA epimerase / enoyl-CoA isomerase: KPNJ1_05254.
(R)-3-(4-Hydroxyphenyl)lactate <=> 3-(4-Hydroxyphenyl)pyruvate. (R)-3-(4-Hydroxyphenyl)lactate + NAD+ <=> 3-(4-Hydroxyphenyl)pyruvate + NADH + H+ (R03337, EC 1.1.1.237). Catalysed by hydroxycarboxylate dehydrogenase B: KPNJ1_02376.
(R)-3-(4-Hydroxyphenyl)lactate <=> 3-(4-Hydroxyphenyl)pyruvate. (R)-3-(4-Hydroxyphenyl)lactate + NADP+ <=> 3-(4-Hydroxyphenyl)pyruvate + NADPH + H+ (R03339, EC 1.1.1.237). Catalysed by hydroxycarboxylate dehydrogenase B: KPNJ1_02376.
(S,S)-Butane-2,3-diol <=> (S)-Acetoin. (S,S)-Butane-2,3-diol + NAD+ <=> (S)-Acetoin + NADH + H+ (R03707, EC 1.1.1.76). Catalysed by meso-butanediol dehydrogenase / (S,S)-butanediol dehydrogenase / diacetyl reductase: KPNJ1_02408, KPNJ1_03992.
5-Phosphoribosylamine <=> 5'-Phosphoribosylglycinamide. ATP + 5-Phosphoribosylamine + Glycine <=> ADP + Orthophosphate + 5'-Phosphoribosylglycinamide (R04144, EC 6.3.4.13). Catalysed by phosphoribosylamine---glycine ligase: KPNJ1_05209.
5'-Phosphoribosylglycinamide <=> 5'-Phosphoribosyl-N-formylglycinamide. 10-Formyltetrahydrofolate + 5'-Phosphoribosylglycinamide <=> Tetrahydrofolate + 5'-Phosphoribosyl-N-formylglycinamide (R04325, EC 2.1.2.2). Catalysed by phosphoribosylglycinamide formyltransferase 1: KPNJ1_01508.
5'-Phosphoribosyl-N-formylglycinamide <=> 2-(Formamido)-N1-(5'-phosphoribosyl)acetamidine. ATP + 5'-Phosphoribosyl-N-formylglycinamide + L-Glutamine + H2O <=> ADP + Orthophosphate + 2-(Formamido)-N1-(5'-phosphoribosyl)acetamidine + L-Glutamate (R04463, EC 6.3.5.3). Catalysed by phosphoribosylformylglycinamidine synthase: KPNJ1_01398.
2-(Formamido)-N1-(5'-phosphoribosyl)acetamidine <=> Aminoimidazole ribotide. ATP + 2-(Formamido)-N1-(5'-phosphoribosyl)acetamidine <=> ADP + Orthophosphate + Aminoimidazole ribotide (R04208, EC 6.3.3.1). Catalysed by phosphoribosylformylglycinamidine cyclo-ligase: KPNJ1_01509.
Aminoimidazole ribotide <=> 5-Carboxyamino-1-(5-phospho-D-ribosyl)imidazole. ATP + Aminoimidazole ribotide + HCO3- <=> ADP + Orthophosphate + 5-Carboxyamino-1-(5-phospho-D-ribosyl)imidazole (R07404, EC 6.3.4.18). Catalysed by 5-(carboxyamino)imidazole ribonucleotide synthase: KPNJ1_04208.
5-Carboxyamino-1-(5-phospho-D-ribosyl)imidazole <=> 1-(5-Phospho-D-ribosyl)-5-amino-4-imidazolecarboxylate (R07405, EC 5.4.99.18). Catalysed by 5-(carboxyamino)imidazole ribonucleotide mutase: KPNJ1_04207.
1-(5-Phospho-D-ribosyl)-5-amino-4-imidazolecarboxylate <=> 1-(5'-Phosphoribosyl)-5-amino-4-(N-succinocarboxamide)-imidazole. ATP + 1-(5-Phospho-D-ribosyl)-5-amino-4-imidazolecarboxylate + L-Aspartate <=> ADP + Orthophosphate + 1-(5'-Phosphoribosyl)-5-amino-4-(N-succinocarboxamide)-imidazole (R04591, EC 6.3.2.6). Catalysed by phosphoribosylaminoimidazole-succinocarboxamide synthase: KPNJ1_01524.
1-(5'-Phosphoribosyl)-5-amino-4-(N-succinocarboxamide)-imidazole <=> 1-(5'-Phosphoribosyl)-5-amino-4-imidazolecarboxamide. 1-(5'-Phosphoribosyl)-5-amino-4-(N-succinocarboxamide)-imidazole <=> Fumarate + 1-(5'-Phosphoribosyl)-5-amino-4-imidazolecarboxamide (R04559, EC 4.3.2.2). Catalysed by adenylosuccinate lyase: KPNJ1_03393.
1-(5'-Phosphoribosyl)-5-amino-4-imidazolecarboxamide <=> 1-(5'-Phosphoribosyl)-5-formamido-4-imidazolecarboxamide. 10-Formyltetrahydrofolate + 1-(5'-Phosphoribosyl)-5-amino-4-imidazolecarboxamide <=> Tetrahydrofolate + 1-(5'-Phosphoribosyl)-5-formamido-4-imidazolecarboxamide (R04560, EC 2.1.2.3). Catalysed by phosphoribosylaminoimidazolecarboxamide formyltransferase / IMP cyclohydrolase: KPNJ1_05208.
5'-Phosphoribosylglycinamide <=> 5'-Phosphoribosyl-N-formylglycinamide. Formate + ATP + 5'-Phosphoribosylglycinamide <=> ADP + Orthophosphate + 5'-Phosphoribosyl-N-formylglycinamide (R06974, EC 6.3.1.21). Catalysed by phosphoribosylglycinamide formyltransferase 2: KPNJ1_02058.
(2S,3S)-3-Hydroxy-2-methylbutanoyl-CoA <=> 2-Methylacetoacetyl-CoA. (2S,3S)-3-Hydroxy-2-methylbutanoyl-CoA + NAD+ <=> 2-Methylacetoacetyl-CoA + NADH + H+ (R04203, EC 1.1.1.35). Catalysed by 3-hydroxyacyl-CoA dehydrogenase / enoyl-CoA hydratase / 3-hydroxybutyryl-CoA epimerase: KPNJ1_01615; 3-hydroxyacyl-CoA dehydrogenase / enoyl-CoA hydratase / 3-hydroxybutyryl-CoA epimerase / enoyl-CoA isomerase: KPNJ1_05254.
(2S,3S)-3-Hydroxy-2-methylbutanoyl-CoA <=> 2-Methylbut-2-enoyl-CoA. (2S,3S)-3-Hydroxy-2-methylbutanoyl-CoA <=> 2-Methylbut-2-enoyl-CoA + H2O (R04204, EC 4.2.1.17). Catalysed by enoyl-CoA hydratase: KPNJ1_03023; 3-hydroxyacyl-CoA dehydrogenase / enoyl-CoA hydratase / 3-hydroxybutyryl-CoA epimerase: KPNJ1_01615; 3-hydroxyacyl-CoA dehydrogenase / enoyl-CoA hydratase / 3-hydroxybutyryl-CoA epimerase / enoyl-CoA isomerase: KPNJ1_05254.
2-Octaprenyl-6-methoxy-1,4-benzoquinone <=> 2-Octaprenyl-3-methyl-6-methoxy-1,4-benzoquinone. 2-Octaprenyl-6-methoxy-1,4-benzoquinone + S-Adenosyl-L-methionine <=> 2-Octaprenyl-3-methyl-6-methoxy-1,4-benzoquinone + S-Adenosyl-L-homocysteine (R04990). Catalysed by demethylmenaquinone methyltransferase / 2-methoxy-6-polyprenyl-1,4-benzoquinol methylase: KPNJ1_05266.
2-Octaprenyl-3-methyl-5-hydroxy-6-methoxy-1,4-benzoquinone <=> Ubiquinone-8. 2-Octaprenyl-3-methyl-5-hydroxy-6-methoxy-1,4-benzoquinone + S-Adenosyl-L-methionine <=> Ubiquinone-8 + S-Adenosyl-L-homocysteine (R05614, EC 2.1.1.64). Catalysed by 2-polyprenyl-6-hydroxyphenyl methylase / 3-demethylubiquinone-9 3-methyltransferase: KPNJ1_01708.
Ethanol <=> Acetaldehyde. Ethanol + Ubiquinone <=> Acetaldehyde + Ubiquinol (R09479, EC 1.1.5.5). Catalysed by alcohol dehydrogenase (quinone), cytochrome c subunit: KPNJ1_02385.
meso-2,3-Butanediol <=> (R)-Acetoin. meso-2,3-Butanediol + NAD+ <=> (R)-Acetoin + NADH + H+ (R10505, EC 1.1.1.-). Catalysed by meso-butanediol dehydrogenase / (S,S)-butanediol dehydrogenase / diacetyl reductase: KPNJ1_02408, KPNJ1_03992.
Links Sinigrin and Sinigrin-6-phosphate. Sinigrin + Protein N(pi)-phospho-L-histidine <=> Sinigrin-6-phosphate + Protein histidine (R13791, EC 2.7.1.-). Catalysed by beta-glucoside PTS system EIICBA component: KPNJ1_01781.
UDP-glucose <=> D-Glucose 1-phosphate. UTP + D-Glucose 1-phosphate <=> Diphosphate + UDP-glucose (R00289, EC 2.7.7.9). Catalysed by UTP--glucose-1-phosphate uridylyltransferase: KPNJ1_01849, KPNJ1_02244.
D-Fructose <=> D-Fructose 6-phosphate. ATP + D-Fructose <=> ADP + D-Fructose 6-phosphate (R00760, EC 2.7.1.4). Catalysed by fructokinase: KPNJ1_01168, KPNJ1_04093, KPNJ1_04363.
Sucrose <=> D-Fructose. Sucrose + H2O <=> D-Fructose + D-Glucose (R00801, EC 3.2.1.20, 3.2.1.26). Catalysed by alpha-glucosidase: KPNJ1_03725, KPNJ1_04355; beta-fructofuranosidase: KPNJ1_00983, KPNJ1_04096.
UDP-glucose <=> alpha,alpha'-Trehalose 6-phosphate. UDP-glucose + alpha-D-Glucose 6-phosphate <=> UDP + alpha,alpha'-Trehalose 6-phosphate (R02737, EC 2.4.1.15). Catalysed by trehalose 6-phosphate synthase: KPNJ1_02028.
alpha,alpha'-Trehalose 6-phosphate <=> alpha,alpha-Trehalose. alpha,alpha'-Trehalose 6-phosphate + H2O <=> alpha,alpha-Trehalose + Orthophosphate (R02778, EC 3.1.3.12). Catalysed by trehalose 6-phosphate phosphatase: KPNJ1_02027.
Enzyme N6-(dihydrolipoyl)lysine + NAD+ <=> Enzyme N6-(lipoyl)lysine + NADH + H+ (R07618, EC 1.8.1.4). Catalysed by dihydrolipoyl dehydrogenase: KPNJ1_04452, KPNJ1_04611.
Sinigrin-6-phosphate + H2O <=> Allyl isothiocyanate + Sulfate + D-Glucose 6-phosphate (R13792, EC 3.2.1.86). Catalysed by 6-phospho-beta-glucosidase: KPNJ1_00904, KPNJ1_00994, KPNJ1_01175, KPNJ1_01193, KPNJ1_01511, KPNJ1_01782, KPNJ1_03731.

Other genes on the map
KPNJ1_00341: Thiosulfate sulfurtransferase glpE [K02439; EC 2.8.1.1]
KPNJ1_03438: Fatty acid/phospholipid synthesis protein plsX [K03621; EC 2.3.1.274]
KPNJ1_00587: Sterol binding protein [K24843]

Name of this pathway: Biosynthesis of secondary metabolites - Klebsiella pneumoniae 30660/NJST258_1
KEGG pathway kpa01110

Modules complete in this genome
Valine/isoleucine biosynthesis, pyruvate => valine / 2-oxobutanoate => isoleucine (M00019)
Cysteine biosynthesis, serine => cysteine (M00021)
Shikimate pathway, phosphoenolpyruvate + erythrose-4P => chorismate (M00022)
Tryptophan biosynthesis, chorismate => tryptophan (M00023)
Phenylalanine biosynthesis, chorismate => phenylpyruvate => phenylalanine (M00024)
Riboflavin biosynthesis, plants and bacteria, GTP => riboflavin/FMN/FAD (M00125)
C10-C20 isoprenoid biosynthesis, bacteria (M00364)
Histidine biosynthesis, PRPP => histidine (M00026)
Glyoxylate cycle (M00012)
Menaquinone biosynthesis, chorismate (+ polyprenyl-PP) => menaquinol (M00116)
Ubiquinone biosynthesis, prokaryotes, chorismate (+ polyprenyl-PP) => ubiquinol (M00117)
Pantothenate biosynthesis, valine/L-aspartate => pantothenate (M00119)
Threonine biosynthesis, aspartate => homoserine => threonine (M00018)
Heme biosynthesis, plants and bacteria, glutamate => heme (M00121)
C5 isoprenoid biosynthesis, non-mevalonate pathway (M00096)
Leucine biosynthesis, 2-oxoisovalerate => 2-oxoisocaproate (M00432)
Siroheme biosynthesis, glutamyl-tRNA => siroheme (M00846)
dTDP-L-Rha biosynthesis, Glc-1P => dTDP-L-Rha (M00793)
Ubiquinone biosynthesis, O2-independent, prokaryotes, chorismate (+ polyprenyl-PP) => ubiquinol (M00989)
